Reactions with no subsystem in Corynebacterium glutamicum ATCC 13032 (part 1 of 3)
Subsystem of iCW773_retgems (tibbdc/mcCGL1), a genome-scale metabolic model of Corynebacterium glutamicum ATCC 13032. It holds 619 reactions and 337 genes.

- Adenosine + H2O => Adenine + D-Ribose in the cytosol. adenosine hydrolase (ADNUC_num1) (EC 3.2.2.8), encoded by Cgl0102.
- ATP + D-Ribose => ADP + H+ + alpha-D-Ribose 5-phosphate in the cytosol. ribokinase (RBK_num1) (EC 2.7.1.15), encoded by rbsK1.
- H+ + alpha-D-Ribose 5-phosphate + UTP => Diphosphate + udpara in the cytosol. UDPARA (UDPARA), no gene assigned.
- 6.6402 udpara + 0.71115 UDPgalactose => arabino + 7.3514 UDP in the cytosol. ARABINOGALACTAN_Ass (ARATH), no gene assigned.
- 0.098705 arabino + 47.7 ATP + 0.01039 DNA + 47.7 H2O + 0.062224 ions + 0.10598 mycoli + 0.098705 peptid + 0.029092 phosph + 0.54028 protein + 0.05195 RNA c + 0.002679 soluble-pool => 47.7 ADP + Biomass: total + 47.7 H+ + 47.7 Phosphate in the cytosol. cgl biomass objective function (ATCC13032) (CG_biomass_cgl_ATCC13032), no gene assigned.
- Glyceraldehyde 3-phosphate + L-Glutamine + alpha-D-Ribose 5-phosphate => L-Glutamate + 3 H2O + H+ + Phosphate + Pyridoxal 5'-phosphate in the cytosol. pyridoxal 5'-phosphate synthase (PY5PSH) (EC 4.3.3.6), encoded by pdxS(Cgl0788) and pdxT.
- N2-Acetyl-L-ornithine + L-Glutamate => N-Acetyl-L-glutamate + Ornithine in the cytosol. glutamate N-acetyltransferase (GLUNATF) (EC 2.3.1.35), encoded by argJ.
- N-Acetyl-L-glutamate + Ornithine => N2-Acetyl-L-ornithine + L-Glutamate in the cytosol. glutamate N-acetyltransferase (GLUNATF_reverse) (EC 2.3.1.35), encoded by argJ.
- ATP + L-Glutamate + Ammonium => ADP + L-Glutamine + H+ + Phosphate in the cytosol. glutamine synthetase (GLNS_num1) (EC 6.3.1.2), encoded by glnA.
- 0.64783 L-Alanine + 0.18342 L-Arginine + 0.18813 L-Asparagine + 0.18956 L-Aspartate + 40.066 ATP + 0.04283 L-Cysteine + 0.33197 L-Glutamine + 0.53716 L-Glutamate + 0.43663 Glycine + 30.76 H2O + 0.06523 L-Histidine + 0.1835 L-Isoleucine + 0.3417 L-Leucine + 0.18032 L-Lysine + 0.0735 L-Methionine + 0.12461 L-Phenylalanine + 0.15479 L-Proline + 0.2385 L-Serine + 0.26528 L-Threonine + 0.02677 L-Tryptophan + 0.07545 L-Tyrosine + 0.26578 L-Valine => 40.066 ADP + 40.066 H+ + 40.066 Phosphate + protein in the cytosol. PROTEIN (PROTEIN), no gene assigned.
- L-Glutamate + 3-(Imidazol-4-yl)-2-oxopropyl phosphate => 2-Oxoglutarate + L-Histidinol phosphate in the cytosol. histidinol-phosphate transaminase (HSTPT_num1) (EC 2.6.1.9), encoded by hisC.
- 2-Oxoglutarate + tau => 2-sulfoacetaldehyde + L-Glutamate in the cytosol. taurine aminotransferase (TRATF_num1) (EC 2.6.1.55), encoded by Cgl2441.
- 2-sulfoacetaldehyde + L-Glutamate => 2-Oxoglutarate + tau in the cytosol. taurine aminotransferase (TRATF_reverse_num1) (EC 2.6.1.55), encoded by Cgl2441.
- 2-Oxoglutarate + L-Alanine => L-Glutamate + Pyruvate in the cytosol. L-alanine transaminase (ALATA_L_reverse) (EC 2.6.1.2), encoded by Cgl2844.
- ATP + L-Glutamate + tRNA (Glu) => AMP + L-Glutamyl-tRNA(Glu) + Diphosphate in the cytosol. glutamyl-tRNA synthetase (GLUTRS_num1) (EC 6.1.1.17), encoded by gluQRS and gltX(Cgl1293).
- L-Glutamate + Phenylpyruvate => 2-Oxoglutarate + L-Phenylalanine in the cytosol. phenylalanine transaminase (PHETA1_num1) (EC 2.6.1.9), encoded by hisC.
- 2-Oxoglutarate + O-Phospho-4-hydroxy-L-threonine => L-Glutamate + 2-Oxo-3-hydroxy-4-phosphobutanoate in the cytosol. O-Phospho-4-hydroxy-L-threonine:2-oxoglutarate aminotransferase (OHPBAT_reverse) (EC 2.6.1.52), encoded by serC.
- 3-(4-Hydroxyphenyl)pyruvate + L-Glutamate => 2-Oxoglutarate + L-Tyrosine in the cytosol. tyrosine transaminase (TYRTA_num1) (EC 2.6.1.9), encoded by hisC.
- 2-Oxoglutarate + L-Phenylalanine => L-Glutamate + Phenylpyruvate in the cytosol. phenylalanine transaminase (PHETA1_reverse_num1) (EC 2.6.1.9), encoded by hisC.
- L-Glutamate + Oxaloacetate => 2-Oxoglutarate + L-Aspartate in the cytosol. aspartate transaminase (ASPTA_reverse) (EC 2.6.1.1), encoded by CGL_RS01280.
- 2-Oxoglutarate + L-Tyrosine => 3-(4-Hydroxyphenyl)pyruvate + L-Glutamate in the cytosol. tyrosine transaminase (TYRTA_reverse_num1) (EC 2.6.1.9), encoded by hisC.
- 3-(4-Hydroxyphenyl)pyruvate + L-Glutamate => 2-Oxoglutarate + L-Tyrosine in the cytosol. tyrosine transaminase (TYRTA_num2) (EC 2.6.1.9), encoded by CGL_RS10425.
- 2-Oxoglutarate + L-Isoleucine => (S)-3-Methyl-2-oxopentanoate + L-Glutamate in the cytosol. isoleucine transaminase (ILETA_reverse) (EC 2.6.1.42), encoded by ilvE(Cgl2204).
- N-Acetyl-L-glutamate 5-semialdehyde + L-Glutamate => N2-Acetyl-L-ornithine + 2-Oxoglutarate in the cytosol. acetylornithine transaminase (ACOTA_reverse) (EC 2.6.1.11), encoded by CGL_RS06980.
- 2-Oxoglutarate + L-Leucine => 4-Methyl-2-oxopentanoate + L-Glutamate in the cytosol. leucine transaminase (LEUTAi_reverse) (EC 2.6.1.42), encoded by ilvE(Cgl2204).
- L-Glutamate => D-Glutamate in the cytosol. glutamate racemase (GLUR_reverse) (EC 5.1.1.3), encoded by murI(Cgl2509).
- L-Glutamate + 3 H2O + H+ + Phosphate + Pyridoxal 5'-phosphate => Glyceraldehyde 3-phosphate + L-Glutamine + alpha-D-Ribose 5-phosphate in the cytosol. pyridoxal 5'-phosphate synthase (PY5PSH_reverse) (EC 4.3.3.6), encoded by pdxS(Cgl0788) and pdxT.
- Glyceraldehyde 3-phosphate + NAD+ + Phosphate => 3-Phospho-D-glyceroyl phosphate + H+ + NADH in the cytosol. glyceraldehyde-3-phosphate dehydrogenase (GAPD_num1) (EC 1.2.1.12), encoded by gapX(Cgl0937).
- 3-Phospho-D-glyceroyl phosphate + H+ + NADH => Glyceraldehyde 3-phosphate + NAD+ + Phosphate in the cytosol. glyceraldehyde-3-phosphate dehydrogenase (GAPD_reverse_num1) (EC 1.2.1.12), encoded by gapX(Cgl0937).
- Dihydroxyacetone phosphate + Glyceraldehyde 3-phosphate => D-Fructose 1,6-bisphosphate in the cytosol. (FBA_reverse), encoded by fbaA.
- Glyceraldehyde 3-phosphate => Dihydroxyacetone phosphate in the cytosol. triose-phosphate isomerase (TPI_reverse) (EC 5.3.1.1), encoded by tpiA.
- Dihydroxyacetone phosphate + H+ + NADPH => Glycerol 3-phosphate + NADP+ in the cytosol. glycerol-3-phosphate dehydrogenase (G3PD2_reverse) (EC 1.1.1.94), encoded by CGL_RS06570.
- CDPdiacylglycerol + Glycerol 3-phosphate => apg + CMP in the cytosol. APG (APG), no gene assigned.
- apg => Cardiolipin + Glycerol + Phosphate in the cytosol. CLPN (CLPN), no gene assigned.
- 1.0585 apg + 0.0065396 Cardiolipin + 0.03083 phosphatidate + 0.060725 pim + 0.039238 pit => phosph in the cytosol. PHOSPHOLIPID_Ass (PPTHTH), no gene assigned.
- Glycerol + NAD+ => D-Glyceraldehyde + H+ + NADH in the cytosol. alcohol dehydrogenase (ALCD19_reverse_num1) (EC 1.1.1.1), encoded by fudC.
- D-Glyceraldehyde + H+ + NADH => Glycerol + NAD+ in the cytosol. alcohol dehydrogenase (glycerol) (ALCD19_num1) (EC 1.1.1.1), encoded by fudC.
- Glycerol + NAD+ => D-Glyceraldehyde + H+ + NADH in the cytosol. alcohol dehydrogenase (ALCD19_reverse_num2) (EC 1.1.1.1), encoded by mgrA(Cgl1261).
- D-Glyceraldehyde + H+ + NADH => Glycerol + NAD+ in the cytosol. alcohol dehydrogenase (glycerol) (ALCD19_num2) (EC 1.1.1.1), encoded by mgrA(Cgl1261).
- Glycerol + NAD+ => D-Glyceraldehyde + H+ + NADH in the cytosol. alcohol dehydrogenase (ALCD19_reverse_num3) (EC 1.1.1.1), encoded by Cgl2469.
- D-Glyceraldehyde + H+ + NADH => Glycerol + NAD+ in the cytosol. alcohol dehydrogenase (glycerol) (ALCD19_num3) (EC 1.1.1.1), encoded by Cgl2469.
- apg + CMP => CDPdiacylglycerol + Glycerol 3-phosphate in the cytosol. (APG_reverse), no gene assigned.
- CDPdiacylglycerol => pit in the cytosol. PIT (PIT), no gene assigned.
- pit => pim in the cytosol. PIM (PIM), no gene assigned.
- CDPdiacylglycerol + Diphosphate => CTP + phosphatidate in the cytosol. (CDPDAG_reverse), no gene assigned.
- CTP + phosphatidate => CDPdiacylglycerol + Diphosphate in the cytosol. CDPDAG (CDPDAG), no gene assigned.
- 1.9309 ATP + 0.6972 CTP + 1.0161 GTP + 0.7062 UTP => 1.243 ADP + 1.8644 H2O + 1.243 H+ + 3.1074 Diphosphate + RNA c in the cytosol. RNA (RNA), no gene assigned.
- ADP + CTP => ATP + CDP in the cytosol. nucleoside-diphosphate kinase (NDPK3_reverse) (EC 2.7.4.6), encoded by ndk.
- ADP + CDP => ATP + CMP in the cytosol. cytidylate kinase (CYTK1_reverse) (EC 2.7.4.14), encoded by cmk(Cgl1427).
- Dodecanoyl-ACP (n-C12:0ACP) + Glycerol 3-phosphate => 1-dodecanoyl-sn-glycerol 3-phosphate + acyl carrier protein in the cytosol. glycerol-3-phosphate acyltransferase (C12:0) (G3PAT120_num1) (EC 2.3.1.15), encoded by CGL_RS06955.
- acyl carrier protein + ATP + tetradecanoate (n-C14:0) => AMP + Myristoyl-ACP (n-C14:0ACP) + Diphosphate in the cytosol. acyl-[acyl-carrier-protein] synthetase (n-C14:0) (AACPS1_num1), encoded by acpS.
- H+ + Malonyl-[acyl-carrier protein] + Myristoyl-ACP (n-C14:0ACP) => 3-Oxohexadecanoyl-[acyl-carrier protein] + acyl carrier protein + CO2 in the cytosol. 3-oxoacyl-[acyl-carrier-protein] synthase (n-C16:0) (3OAS160_num1), encoded by acpS.
- acyl carrier protein + ATP + tetradecenoate (n-C14:1) => AMP + Diphosphate + cis-tetradec-7-enoyl-[acyl-carrier protein] (n-C14:1) in the cytosol. acyl-[acyl-carrier-protein] synthetase  (n-C14:1) (AACPS2_num1), encoded by acpS.
- H+ + Malonyl-[acyl-carrier protein] + cis-tetradec-7-enoyl-[acyl-carrier protein] (n-C14:1) => 3-oxo-cis-palm-9-eoyl-[acyl-carrier protein] + acyl carrier protein + CO2 in the cytosol. 3-oxoacyl-[acyl-carrier-protein] synthase (n-C16:1) (3OAS161_num1), encoded by acpS.
- acyl carrier protein + ATP + Hexadecanoate (n-C16:0) => AMP + Palmitoyl-ACP (n-C16:0ACP) + Diphosphate in the cytosol. acyl-[acyl-carrier-protein] synthetase  (n-C16:0) (AACPS3_num1), encoded by acpS.
- H+ + Malonyl-[acyl-carrier protein] + Palmitoyl-ACP (n-C16:0ACP) => 3-Oxooctadecanoyl-[acyl-carrier protein] + acyl carrier protein + CO2 in the cytosol. 3-oxoacyl-[acyl-carrier-protein] synthase (n-C18:0) (3OAS180_num1), encoded by acpS.
- acyl carrier protein + ATP + Hexadecenoate (n-C16:1) => AMP + cis-hexadec-9-enoyl-[acyl-carrier protein] (n-C16:1) + Diphosphate in the cytosol. acyl-[acyl-carrier-protein] synthetase  (n-C16:1) (AACPS4_num1), encoded by acpS.
- H+ + cis-hexadec-9-enoyl-[acyl-carrier protein] (n-C16:1) + Malonyl-[acyl-carrier protein] => 3-oxo-cis-vacc-11-enoyl-[acyl-carrier protein] + acyl carrier protein + CO2 in the cytosol. 3-oxoacyl-[acyl-carrier-protein] synthase (n-C18:1) (3OAS181_num1), encoded by acpS.
- acyl carrier protein + ATP + octadecenoate (n-C18:1) => AMP + cis-octadec-11-enoyl-[acyl-carrier protein] (n-C18:1) + Diphosphate in the cytosol. acyl-[acyl-carrier-protein] synthetase  (n-C18:1) (AACPS5_num1), encoded by acpS.
- Glycerol 3-phosphate + cis-octadec-11-enoyl-[acyl-carrier protein] (n-C18:1) => 1-octadec-11-enoyl-sn-glycerol 3-phosphate + acyl carrier protein in the cytosol. glycerol-3-phosphate acyltransferase (C18:1) (G3PAT181_num1) (EC 2.3.1.15), encoded by CGL_RS06955.
- acyl carrier protein + ATP + octadecanoate (n-C18:0) => AMP + Octadecanoyl-ACP (n-C18:0ACP) + Diphosphate in the cytosol. acyl-[acyl-carrier-protein] synthetase  (n-C18:0) (AACPS6_num1), encoded by acpS.
- Glycerol 3-phosphate + Octadecanoyl-ACP (n-C18:0ACP) => 1-octadecanoyl-sn-glycerol 3-phosphate + acyl carrier protein in the cytosol. glycerol-3-phosphate acyltransferase (C18:0) (G3PAT180_num1) (EC 2.3.1.15), encoded by CGL_RS06955.
- 1-octadecanoyl-sn-glycerol 3-phosphate + H2O => Glycerol 3-phosphate + H+ + octadecanoate (n-C18:0) in the cytosol. Lysophospholipase L1 (2-acylglycerophosphotidate, n-C18:0) (LPLIPAL1A180pp_num1) (EC 3.1.1.5), encoded by CGL_RS00450.
- Glycerol 3-phosphate + Myristoyl-ACP (n-C14:0ACP) => 1-tetradecanoyl-sn-glycerol 3-phosphate + acyl carrier protein in the cytosol. glycerol-3-phosphate acyltransferase (C14:0) (G3PAT140_num1) (EC 2.3.1.15), encoded by CGL_RS06955.
- acyl carrier protein + ATP + Dodecanoate (n-C12:0) => AMP + Dodecanoyl-ACP (n-C12:0ACP) + Diphosphate in the cytosol. acyl-[acyl-carrier-protein] synthetase  (n-C12:0) (AACPS7_num1), encoded by acpS.
- Dodecanoyl-ACP (n-C12:0ACP) + H+ + Malonyl-[acyl-carrier protein] => 3-Oxotetradecanoyl-[acyl-carrier protein] + acyl carrier protein + CO2 in the cytosol. 3-oxoacyl-[acyl-carrier-protein] synthase (n-C14:0) (3OAS140_num1) (EC 2.3.1.41), encoded by acpS.
- acyl carrier protein + ATP + Decanoate (n-C10:0) => AMP + Decanoyl-ACP (n-C10:0ACP) + Diphosphate in the cytosol. acyl-[acyl-carrier-protein] synthetase  (n-C10:0) (AACPS8_num1) (EC 6.2.1.20), encoded by acpS.
- Decanoyl-ACP (n-C10:0ACP) + H+ + Malonyl-[acyl-carrier protein] => 3-Oxododecanoyl-[acyl-carrier protein] + acyl carrier protein + CO2 in the cytosol. 3-oxoacyl-[acyl-carrier-protein] synthase (n-C12:0) (3OAS120_num1) (EC 2.3.1.41), encoded by acpS.
- acyl carrier protein + ATP + octanoate (n-C8:0) => AMP + Octanoyl-ACP (n-C8:0ACP) + Diphosphate in the cytosol. acyl-[acyl-carrier-protein] synthetase  (n-C8:0) (AACPS9_num1) (EC 6.2.1.20), encoded by acpS.
- H+ + Malonyl-[acyl-carrier protein] + Octanoyl-ACP (n-C8:0ACP) => 3-Oxodecanoyl-[acyl-carrier protein] + acyl carrier protein + CO2 in the cytosol. 3-oxoacyl-[acyl-carrier-protein] synthase (n-C10:0) (3OAS100_num1) (EC 2.3.1.41), encoded by acpS.
- acyl carrier protein + Acetyl-CoA => Acetyl-ACP + CoA in the cytosol. Acetyl-CoA ACP transacylase (ACOATA_num1) (EC 2.3.1.38), encoded by CGL_RS06955.
- Acetyl-ACP + H+ + Malonyl-[acyl-carrier protein] => acyl carrier protein + Acetoacetyl-ACP + CO2 in the cytosol. beta-ketoacyl-ACP synthase (KAS14_num1) (EC 2.3.1.41), encoded by acpS.
- acyl carrier protein + Malonyl-CoA => CoA + Malonyl-[acyl-carrier protein] in the cytosol. Malonyl-CoA-ACP transacylase (MCOATA_num1) (EC 2.3.1.39), encoded by CGL_RS06955.
- cis-dec-3-enoyl-[acyl-carrier protein] (n-C10:1) + H+ + Malonyl-[acyl-carrier protein] => 3-oxo-cis-dodec-5-enoyl-[acyl-carrier protein] + acyl carrier protein + CO2 in the cytosol. 3-oxoacyl-[acyl-carrier-protein] synthase (n-C12:1) (3OAS121_num1), encoded by acpS.
- acyl carrier protein + UDP-3-O-(3-hydroxytetradecanoyl)-N-acetylglucosamine => (R)-3-Hydroxytetradecanoyl-[acyl-carrier protein] + UDP-N-acetyl-D-glucosamine in the cytosol. UDP-N-acetylglucosamine acyltransferase (UAGAAT_reverse_num1) (EC 2.3.1.129), encoded by CGL_RS06955.
- (R)-3-Hydroxytetradecanoyl-[acyl-carrier protein] + UDP-3-O-(3-hydroxytetradecanoyl)-D-glucosamine => acyl carrier protein + H+ + UDP-2,3-bis(3-hydroxytetradecanoyl)glucosamine in the cytosol. UDP-3-O-(3-hydroxymyristoyl)glucosamine acyltransferase (U23GAAT_num1) (EC 2.3.1.119), encoded by CGL_RS06955.
- acyl carrier protein + ATP + tetradecanoate (n-C14:0) => AMP + Myristoyl-ACP (n-C14:0ACP) + Diphosphate in the cytosol. acyl-[acyl-carrier-protein] synthetase (n-C14:0) (AACPS1_num2), encoded by CGL_RS13375.
- H2O + Myristoyl-ACP (n-C14:0ACP) => acyl carrier protein + H+ + tetradecanoate (n-C14:0) in the cytosol. fatty-acyl-ACP hydrolase (FA140ACPHi_num1) (EC 3.1.2.14), encoded by Cgl2254.
- acyl carrier protein + ATP + tetradecanoate (n-C14:0) => AMP + Myristoyl-ACP (n-C14:0ACP) + Diphosphate in the cytosol. acyl-[acyl-carrier-protein] synthetase (n-C14:0) (AACPS1_num3), encoded by fadD2(Cgl2872).
- Glycerol 3-phosphate + 0.004 cis-hexadec-9-enoyl-[acyl-carrier protein] (n-C16:1) + 0.004 Myristoyl-ACP (n-C14:0ACP) + 0.01 Octadecanoyl-ACP (n-C18:0ACP) + 0.544 cis-octadec-11-enoyl-[acyl-carrier protein] (n-C18:1) + 0.438 Palmitoyl-ACP (n-C16:0ACP) => 1ag3p-SC + acyl carrier protein in the cytosol. AGPSC (AGPSC), no gene assigned.
- 1ag3p-SC + 0.004 cis-hexadec-9-enoyl-[acyl-carrier protein] (n-C16:1) + 0.004 Myristoyl-ACP (n-C14:0ACP) + 0.01 Octadecanoyl-ACP (n-C18:0ACP) + 0.544 cis-octadec-11-enoyl-[acyl-carrier protein] (n-C18:1) + 0.438 Palmitoyl-ACP (n-C16:0ACP) => acyl carrier protein + phosphatidate in the cytosol. PA (PA), no gene assigned.
- acyl carrier protein + ATP + tetradecenoate (n-C14:1) => AMP + Diphosphate + cis-tetradec-7-enoyl-[acyl-carrier protein] (n-C14:1) in the cytosol. acyl-[acyl-carrier-protein] synthetase  (n-C14:1) (AACPS2_num2), encoded by CGL_RS13375.
- H2O + cis-tetradec-7-enoyl-[acyl-carrier protein] (n-C14:1) => acyl carrier protein + H+ + tetradecenoate (n-C14:1) in the cytosol. fatty-acyl-ACP hydrolase (FA141ACPHi_num1) (EC 3.1.2.14), encoded by Cgl2254.
- acyl carrier protein + ATP + tetradecenoate (n-C14:1) => AMP + Diphosphate + cis-tetradec-7-enoyl-[acyl-carrier protein] (n-C14:1) in the cytosol. acyl-[acyl-carrier-protein] synthetase  (n-C14:1) (AACPS2_num3), encoded by fadD2(Cgl2872).
- Glycerol 3-phosphate + cis-tetradec-7-enoyl-[acyl-carrier protein] (n-C14:1) => 1-tetradec-7-enoyl-sn-glycerol 3-phosphate + acyl carrier protein in the cytosol. glycerol-3-phosphate acyltransferase (C14:1) (G3PAT141_num1) (EC 2.3.1.15), encoded by CGL_RS06955.
- acyl carrier protein + ATP + Hexadecanoate (n-C16:0) => AMP + Palmitoyl-ACP (n-C16:0ACP) + Diphosphate in the cytosol. acyl-[acyl-carrier-protein] synthetase  (n-C16:0) (AACPS3_num2), encoded by CGL_RS13375.
- H2O + Palmitoyl-ACP (n-C16:0ACP) => acyl carrier protein + H+ + Hexadecanoate (n-C16:0) in the cytosol. fatty-acyl-ACP hydrolase (FA160ACPHi_num1) (EC 3.1.2.14), encoded by Cgl2254.
- acyl carrier protein + ATP + Hexadecanoate (n-C16:0) => AMP + Palmitoyl-ACP (n-C16:0ACP) + Diphosphate in the cytosol. acyl-[acyl-carrier-protein] synthetase  (n-C16:0) (AACPS3_num3), encoded by fadD2(Cgl2872).
- Glycerol 3-phosphate + Palmitoyl-ACP (n-C16:0ACP) => 1-hexadecanoyl-sn-glycerol 3-phosphate + acyl carrier protein in the cytosol. glycerol-3-phosphate acyltransferase (C16:0) (G3PAT160_num1) (EC 2.3.1.15), encoded by CGL_RS06955.
- acyl carrier protein + ATP + Hexadecenoate (n-C16:1) => AMP + cis-hexadec-9-enoyl-[acyl-carrier protein] (n-C16:1) + Diphosphate in the cytosol. acyl-[acyl-carrier-protein] synthetase  (n-C16:1) (AACPS4_num2), encoded by CGL_RS13375.
- H2O + cis-hexadec-9-enoyl-[acyl-carrier protein] (n-C16:1) => acyl carrier protein + H+ + Hexadecenoate (n-C16:1) in the cytosol. fatty-acyl-ACP hydrolase (FA161ACPHi_num1) (EC 3.1.2.14), encoded by Cgl2254.
- acyl carrier protein + ATP + Hexadecenoate (n-C16:1) => AMP + cis-hexadec-9-enoyl-[acyl-carrier protein] (n-C16:1) + Diphosphate in the cytosol. acyl-[acyl-carrier-protein] synthetase  (n-C16:1) (AACPS4_num3), encoded by fadD2(Cgl2872).
- Glycerol 3-phosphate + cis-hexadec-9-enoyl-[acyl-carrier protein] (n-C16:1) => 1-hexadec-9-enoyl-sn-glycerol 3-phosphate + acyl carrier protein in the cytosol. glycerol-3-phosphate acyltransferase (C16:1) (G3PAT161_num1) (EC 2.3.1.15), encoded by CGL_RS06955.
- acyl carrier protein + ATP + octadecenoate (n-C18:1) => AMP + cis-octadec-11-enoyl-[acyl-carrier protein] (n-C18:1) + Diphosphate in the cytosol. acyl-[acyl-carrier-protein] synthetase  (n-C18:1) (AACPS5_num2), encoded by CGL_RS13375.
- 0.012 cis-hexadec-9-enoyl-[acyl-carrier protein] (n-C16:1) + 0.007 Myristoyl-ACP (n-C14:0ACP) + 0.009 Octadecanoyl-ACP (n-C18:0ACP) + 0.521 cis-octadec-11-enoyl-[acyl-carrier protein] (n-C18:1) + 0.437 Palmitoyl-ACP (n-C16:0ACP) + 0.014 cis-tetradec-7-enoyl-[acyl-carrier protein] (n-C14:1) => acyl carrier protein + freemyco in the cytosol. FREEMYCOLICACID_Ass (FREENTCO), no gene assigned.
- acyl carrier protein + ATP + octadecenoate (n-C18:1) => AMP + cis-octadec-11-enoyl-[acyl-carrier protein] (n-C18:1) + Diphosphate in the cytosol. acyl-[acyl-carrier-protein] synthetase  (n-C18:1) (AACPS5_num3), encoded by fadD2(Cgl2872).
- Glycerol 3-phosphate + cis-octadec-11-enoyl-[acyl-carrier protein] (n-C18:1) => 1-octadec-11-enoyl-sn-glycerol 3-phosphate + acyl carrier protein in the cytosol. glycerol-3-phosphate acyltransferase (C18:1) (G3PAT181_num2) (EC 2.3.1.15), encoded by Cgl2254.
- acyl carrier protein + ATP + octadecanoate (n-C18:0) => AMP + Octadecanoyl-ACP (n-C18:0ACP) + Diphosphate in the cytosol. acyl-[acyl-carrier-protein] synthetase  (n-C18:0) (AACPS6_num2), encoded by CGL_RS13375.
- Glycerol 3-phosphate + Octadecanoyl-ACP (n-C18:0ACP) => 1-octadecanoyl-sn-glycerol 3-phosphate + acyl carrier protein in the cytosol. glycerol-3-phosphate acyltransferase (C18:0) (G3PAT180_num2) (EC 2.3.1.15), encoded by Cgl2254.
- 1-octadecanoyl-sn-glycerol 3-phosphate + H2O => Glycerol 3-phosphate + H+ + octadecanoate (n-C18:0) in the cytosol. Lysophospholipase L1 (2-acylglycerophosphotidate, n-C18:0) (LPLIPAL1A180pp_num2) (EC 3.1.1.5), encoded by CGL_RS00455.
- Dodecanoyl-ACP (n-C12:0ACP) + Glycerol 3-phosphate => 1-dodecanoyl-sn-glycerol 3-phosphate + acyl carrier protein in the cytosol. glycerol-3-phosphate acyltransferase (C12:0) (G3PAT120_num2) (EC 2.3.1.15), encoded by Cgl2254.
- acyl carrier protein + ATP + octadecanoate (n-C18:0) => AMP + Octadecanoyl-ACP (n-C18:0ACP) + Diphosphate in the cytosol. acyl-[acyl-carrier-protein] synthetase  (n-C18:0) (AACPS6_num3), encoded by fadD2(Cgl2872).
- Glycerol 3-phosphate + Octadecanoyl-ACP (n-C18:0ACP) => 1-octadecanoyl-sn-glycerol 3-phosphate + acyl carrier protein in the cytosol. glycerol-3-phosphate acyltransferase (C18:0) (G3PAT180_num3) (EC 2.3.1.15), encoded by Cgl2755.
- acyl carrier protein + ATP + Dodecanoate (n-C12:0) => AMP + Dodecanoyl-ACP (n-C12:0ACP) + Diphosphate in the cytosol. acyl-[acyl-carrier-protein] synthetase  (n-C12:0) (AACPS7_num2), encoded by CGL_RS13375.
- Dodecanoyl-ACP (n-C12:0ACP) + H2O => acyl carrier protein + Dodecanoate (n-C12:0) + H+ in the cytosol. fatty-acyl-ACP hydrolase (FA120ACPHi_num1) (EC 3.1.2.14), encoded by Cgl2254.
- acyl carrier protein + ATP + Dodecanoate (n-C12:0) => AMP + Dodecanoyl-ACP (n-C12:0ACP) + Diphosphate in the cytosol. acyl-[acyl-carrier-protein] synthetase  (n-C12:0) (AACPS7_num3), encoded by fadD2(Cgl2872).
- Dodecanoyl-ACP (n-C12:0ACP) + H+ + Malonyl-[acyl-carrier protein] => 3-Oxotetradecanoyl-[acyl-carrier protein] + acyl carrier protein + CO2 in the cytosol. 3-oxoacyl-[acyl-carrier-protein] synthase (n-C14:0) (3OAS140_num2) (EC 2.3.1.41), encoded by CGL_RS13375.
- acyl carrier protein + ATP + Decanoate (n-C10:0) => AMP + Decanoyl-ACP (n-C10:0ACP) + Diphosphate in the cytosol. acyl-[acyl-carrier-protein] synthetase  (n-C10:0) (AACPS8_num2) (EC 6.2.1.20), encoded by CGL_RS13375.
- Decanoyl-ACP (n-C10:0ACP) + H2O => acyl carrier protein + Decanoate (n-C10:0) + H+ in the cytosol. fatty-acyl-ACP hydrolase (FA100ACPHi_num1) (EC 3.1.2.14), encoded by Cgl2254.
- acyl carrier protein + ATP + Decanoate (n-C10:0) => AMP + Decanoyl-ACP (n-C10:0ACP) + Diphosphate in the cytosol. acyl-[acyl-carrier-protein] synthetase  (n-C10:0) (AACPS8_num3) (EC 6.2.1.20), encoded by fadD2(Cgl2872).
- Decanoyl-ACP (n-C10:0ACP) + H+ + Malonyl-[acyl-carrier protein] => 3-Oxododecanoyl-[acyl-carrier protein] + acyl carrier protein + CO2 in the cytosol. 3-oxoacyl-[acyl-carrier-protein] synthase (n-C12:0) (3OAS120_num2) (EC 2.3.1.41), encoded by CGL_RS13375.
- acyl carrier protein + ATP + octanoate (n-C8:0) => AMP + Octanoyl-ACP (n-C8:0ACP) + Diphosphate in the cytosol. acyl-[acyl-carrier-protein] synthetase  (n-C8:0) (AACPS9_num2) (EC 6.2.1.20), encoded by CGL_RS13375.
- H2O + Octanoyl-ACP (n-C8:0ACP) => acyl carrier protein + H+ + octanoate (n-C8:0) in the cytosol. fatty-acyl-ACP hydrolase (FA80ACPHi_num1) (EC 3.1.2.14), encoded by Cgl2254.
- acyl carrier protein + ATP + octanoate (n-C8:0) => AMP + Octanoyl-ACP (n-C8:0ACP) + Diphosphate in the cytosol. acyl-[acyl-carrier-protein] synthetase  (n-C8:0) (AACPS9_num3) (EC 6.2.1.20), encoded by fadD2(Cgl2872).
- H+ + Malonyl-[acyl-carrier protein] + Octanoyl-ACP (n-C8:0ACP) => 3-Oxodecanoyl-[acyl-carrier protein] + acyl carrier protein + CO2 in the cytosol. 3-oxoacyl-[acyl-carrier-protein] synthase (n-C10:0) (3OAS100_num2) (EC 2.3.1.41), encoded by CGL_RS13375.
- acyl carrier protein + Acetyl-CoA => Acetyl-ACP + CoA in the cytosol. Acetyl-CoA ACP transacylase (ACOATA_num2) (EC 2.3.1.38), encoded by Cgl2254.
- Acetyl-ACP + CoA => acyl carrier protein + Acetyl-CoA in the cytosol. Acetyl-CoA ACP transacylase (ACOATA_reverse_num1) (EC 2.3.1.38), encoded by CGL_RS06955.
- acyl carrier protein + Acetyl-CoA => Acetyl-ACP + CoA in the cytosol. Acetyl-CoA ACP transacylase (ACOATA_num3) (EC 2.3.1.38), encoded by Cgl2755.
- Acetyl-ACP + H+ + Malonyl-[acyl-carrier protein] => acyl carrier protein + Acetoacetyl-ACP + CO2 in the cytosol. beta-ketoacyl-ACP synthase (KAS14_num2) (EC 2.3.1.41), encoded by CGL_RS13375.
- acyl carrier protein + Acetyl-CoA => Acetyl-ACP + CoA in the cytosol. Acetyl-CoA ACP transacylase (ACOATA_num4) (EC 2.3.1.38), encoded by tmaT.
- Acetyl-ACP + H+ + Malonyl-[acyl-carrier protein] => acyl carrier protein + Acetoacetyl-ACP + CO2 in the cytosol. beta-ketoacyl-ACP synthase (KAS14_num3) (EC 2.3.1.41), encoded by fadD2(Cgl2872).
- acyl carrier protein + Acetyl-CoA => Acetyl-ACP + CoA in the cytosol. Acetyl-CoA ACP transacylase (ACOATA_num5) (EC 2.3.1.38), encoded by CGL_RS14400.
- Acetyl-ACP + CoA => acyl carrier protein + Acetyl-CoA in the cytosol. Acetyl-CoA ACP transacylase (ACOATA_reverse_num2) (EC 2.3.1.38), encoded by Cgl2254.
- acyl carrier protein + Malonyl-CoA => CoA + Malonyl-[acyl-carrier protein] in the cytosol. Malonyl-CoA-ACP transacylase (MCOATA_num2) (EC 2.3.1.39), encoded by Cgl2254.
- cis-dodec-5-enoyl-[acyl-carrier protein] (n-C12:1) + H+ + Malonyl-[acyl-carrier protein] => 3-oxo-cis-myristol-7-eoyl-[acyl-carrier protein] + acyl carrier protein + CO2 in the cytosol. 3-oxoacyl-[acyl-carrier-protein] synthase (n-C14:1) (3OAS141_num1), encoded by acpS.
- acyl carrier protein + Malonyl-CoA => CoA + Malonyl-[acyl-carrier protein] in the cytosol. Malonyl-CoA-ACP transacylase (MCOATA_num3) (EC 2.3.1.39), encoded by Cgl2755.
- Butyryl-ACP (n-C4:0ACP) + H+ + Malonyl-[acyl-carrier protein] => 3-Oxohexanoyl-[acyl-carrier protein] + acyl carrier protein + CO2 in the cytosol. 3-oxoacyl-[acyl-carrier-protein] synthase (n-C6:0) (3OAS60_num1) (EC 2.3.1.41), encoded by acpS.
- acyl carrier protein + Malonyl-CoA => CoA + Malonyl-[acyl-carrier protein] in the cytosol. Malonyl-CoA-ACP transacylase (MCOATA_num4) (EC 2.3.1.39), encoded by tmaT.
- H+ + Hexanoyl-ACP (n-C6:0ACP) + Malonyl-[acyl-carrier protein] => 3-Oxooctanoyl-[acyl-carrier protein] + acyl carrier protein + CO2 in the cytosol. 3-oxoacyl-[acyl-carrier-protein] synthase (n-C8:0) (3OAS80_num1), encoded by acpS.
- acyl carrier protein + Malonyl-CoA => CoA + Malonyl-[acyl-carrier protein] in the cytosol. Malonyl-CoA-ACP transacylase (MCOATA_num5) (EC 2.3.1.39), encoded by CGL_RS14400.
- Acetyl-CoA + H+ + Malonyl-[acyl-carrier protein] => Acetoacetyl-ACP + CO2 + CoA in the cytosol. beta-ketoacyl-ACP synthase (2) (KAS15_num1) (EC 2.3.1.180), encoded by acpS.
- CoA + Malonyl-[acyl-carrier protein] => acyl carrier protein + Malonyl-CoA in the cytosol. Malonyl-CoA-ACP transacylase (MCOATA_reverse_num1) (EC 2.3.1.39), encoded by CGL_RS06955.
- acyl carrier protein + UDP-3-O-(3-hydroxytetradecanoyl)-N-acetylglucosamine => (R)-3-Hydroxytetradecanoyl-[acyl-carrier protein] + UDP-N-acetyl-D-glucosamine in the cytosol. UDP-N-acetylglucosamine acyltransferase (UAGAAT_reverse_num2) (EC 2.3.1.129), encoded by Cgl2254.
- (R)-3-Hydroxytetradecanoyl-[acyl-carrier protein] + UDP-N-acetyl-D-glucosamine => acyl carrier protein + UDP-3-O-(3-hydroxytetradecanoyl)-N-acetylglucosamine in the cytosol. UDP-N-acetylglucosamine acyltransferase (UAGAAT_num1) (EC 2.3.1.129), encoded by CGL_RS06955.
- acyl carrier protein + UDP-3-O-(3-hydroxytetradecanoyl)-N-acetylglucosamine => (R)-3-Hydroxytetradecanoyl-[acyl-carrier protein] + UDP-N-acetyl-D-glucosamine in the cytosol. UDP-N-acetylglucosamine acyltransferase (UAGAAT_reverse_num3) (EC 2.3.1.129), encoded by Cgl2755.
- (R)-3-Hydroxytetradecanoyl-[acyl-carrier protein] + NADP+ => 3-Oxotetradecanoyl-[acyl-carrier protein] + H+ + NADPH in the cytosol. 3-oxoacyl-[acyl-carrier-protein] reductase (3OAR140_reverse) (EC 1.1.1.100), encoded by CGL_RS01500 and CGL_RS03705.
- (R)-3-Hydroxytetradecanoyl-[acyl-carrier protein] + UDP-3-O-(3-hydroxytetradecanoyl)-D-glucosamine => acyl carrier protein + H+ + UDP-2,3-bis(3-hydroxytetradecanoyl)glucosamine in the cytosol. UDP-3-O-(3-hydroxymyristoyl)glucosamine acyltransferase (U23GAAT_num2) (EC 2.3.1.119), encoded by Cgl2254.
- acyl carrier protein + UDP-3-O-(3-hydroxytetradecanoyl)-N-acetylglucosamine => (R)-3-Hydroxytetradecanoyl-[acyl-carrier protein] + UDP-N-acetyl-D-glucosamine in the cytosol. UDP-N-acetylglucosamine acyltransferase (UAGAAT_reverse_num4) (EC 2.3.1.129), encoded by tmaT.
- (R)-3-Hydroxytetradecanoyl-[acyl-carrier protein] + UDP-3-O-(3-hydroxytetradecanoyl)-D-glucosamine => acyl carrier protein + H+ + UDP-2,3-bis(3-hydroxytetradecanoyl)glucosamine in the cytosol. UDP-3-O-(3-hydroxymyristoyl)glucosamine acyltransferase (U23GAAT_num3) (EC 2.3.1.119), encoded by Cgl2755.
- acyl carrier protein + UDP-3-O-(3-hydroxytetradecanoyl)-N-acetylglucosamine => (R)-3-Hydroxytetradecanoyl-[acyl-carrier protein] + UDP-N-acetyl-D-glucosamine in the cytosol. UDP-N-acetylglucosamine acyltransferase (UAGAAT_reverse_num5) (EC 2.3.1.129), encoded by CGL_RS14400.
- (R)-3-Hydroxytetradecanoyl-[acyl-carrier protein] + UDP-3-O-(3-hydroxytetradecanoyl)-D-glucosamine => acyl carrier protein + H+ + UDP-2,3-bis(3-hydroxytetradecanoyl)glucosamine in the cytosol. UDP-3-O-(3-hydroxymyristoyl)glucosamine acyltransferase (U23GAAT_num4) (EC 2.3.1.119), encoded by tmaT.
- (R)-3-Hydroxytetradecanoyl-[acyl-carrier protein] + UDP-3-O-(3-hydroxytetradecanoyl)-D-glucosamine => acyl carrier protein + H+ + UDP-2,3-bis(3-hydroxytetradecanoyl)glucosamine in the cytosol. UDP-3-O-(3-hydroxymyristoyl)glucosamine acyltransferase (U23GAAT_num5) (EC 2.3.1.119), encoded by CGL_RS14400.
- (R)-3-Hydroxytetradecanoyl-[acyl-carrier protein] + UDP-N-acetyl-D-glucosamine => acyl carrier protein + UDP-3-O-(3-hydroxytetradecanoyl)-N-acetylglucosamine in the cytosol. UDP-N-acetylglucosamine acyltransferase (UAGAAT_num2) (EC 2.3.1.129), encoded by Cgl2254.
- (R)-3-Hydroxytetradecanoyl-[acyl-carrier protein] + UDP-N-acetyl-D-glucosamine => acyl carrier protein + UDP-3-O-(3-hydroxytetradecanoyl)-N-acetylglucosamine in the cytosol. UDP-N-acetylglucosamine acyltransferase (UAGAAT_num3) (EC 2.3.1.129), encoded by Cgl2755.
- (R)-3-Hydroxytetradecanoyl-[acyl-carrier protein] + UDP-N-acetyl-D-glucosamine => acyl carrier protein + UDP-3-O-(3-hydroxytetradecanoyl)-N-acetylglucosamine in the cytosol. UDP-N-acetylglucosamine acyltransferase (UAGAAT_num4) (EC 2.3.1.129), encoded by tmaT.
- (R)-3-Hydroxytetradecanoyl-[acyl-carrier protein] + UDP-N-acetyl-D-glucosamine => acyl carrier protein + UDP-3-O-(3-hydroxytetradecanoyl)-N-acetylglucosamine in the cytosol. UDP-N-acetylglucosamine acyltransferase (UAGAAT_num5) (EC 2.3.1.129), encoded by CGL_RS14400.
- Phosphoenolpyruvate + UDP-N-acetyl-D-glucosamine => Phosphate + UDP-N-acetyl-3-O-(1-carboxyvinyl)-D-glucosamine in the cytosol. UDP-N-acetylglucosamine 1-carboxyvinyltransferase (UAGCVT_num1) (EC 2.5.1.7), encoded by CGL_RS01830.
- H+ + NADPH + UDP-N-acetyl-3-O-(1-carboxyvinyl)-D-glucosamine => NADP+ + UDP-N-acetylmuramate in the cytosol. UDP-N-acetylmuramate dehydrogenase (UAMDH_num1) (EC 1.3.1.98), encoded by murB.
- 0.89721 D-Alanyl-D-alanine + 2.2426 ATP + 0.48358 D-Glucose + 0.48358 Glycine + 2.2426 H2O + 0.48358 UDP-N-acetyl-D-glucosamine + 0.48358 UDP-N-acetylmuramate + 0.48358 UDP-N-acetylmuramoyl-L-alanyl-D-gamma-glutamyl-meso-2,6-diaminopimelate => 2.2426 ADP + 0.49233 L-Alanine + 2.2426 H+ + peptid + 2.2426 Phosphate + 0.48358 UDP + 0.48358 UMP in the cytosol. PEPTIDOGLYCAN_Ass (PEPTH), no gene assigned.
- 3-Methyl-2-oxobutanoate + L-Alanine => Pyruvate + L-Valine in the cytosol. Valine-pyruvate aminotransferase (VPAMT) (EC 2.6.1.66), encoded by Cgl2844.
- ATP + Bicarbonate + Pyruvate => ADP + H+ + Oxaloacetate + Phosphate in the cytosol. pyruvate carboxylase (PYRC) (EC 6.4.1.1), encoded by CGL_RS03440.
- H2O + Oxaloacetate + Propanoyl-CoA => CoA + hcat in the cytosol. 2-methylcitrate synthase (2METS) (EC 2.3.3.5), encoded by CGL_RS03290.
- CoA + hcat => H2O + Oxaloacetate + Propanoyl-CoA in the cytosol. 2-methylcitrate synthase (2METS_reverse) (EC 2.3.3.5), encoded by CGL_RS03290.
- Oxaloacetate + Propionate (n-C3:0) => Pyruvate + Succinate in the cytosol. PPASUCC (PPASUCC), no gene assigned.
- H+ + NADH + Pyruvate => L-Lactate + NAD+ in the cytosol. L-lactate dehydrogenase (LDH) (EC 1.1.1.27), encoded by CGL_RS14490.
- Pyruvate + Succinate => methylisocitrate in the cytosol. methylisocitrate lyase (MCITL2_reverse_num1) (EC 4.1.3.30), encoded by prpB.
- methylisocitrate => Pyruvate + Succinate in the cytosol. methylisocitrate lyase (MCITL2_num1) (EC 4.1.3.30), encoded by prpB.
- H+ + NADH + Pyruvate => D-Lactate + NAD+ in the cytosol. D-lactate dehydrogenase (LDH_D_reverse) (EC 1.1.1.28), encoded by dld.
- Pyruvate + Succinate => methylisocitrate in the cytosol. methylisocitrate lyase (MCITL2_reverse_num2) (EC 4.1.3.30), encoded by prpB.
- methylisocitrate => Pyruvate + Succinate in the cytosol. methylisocitrate lyase (MCITL2_num2) (EC 4.1.3.30), encoded by prpB.
- Acetyl-CoA + H2O + Oxaloacetate => Citrate + CoA + H+ in the cytosol. citrate synthase (CS_num1) (EC 2.3.3.1), encoded by CGL_RS03475.
- H+ + NADH + Oxaloacetate => L-Malate + NAD+ in the cytosol. malate dehydrogenase (MDH_reverse) (EC 1.1.1.37), encoded by CGL_RS11800.
- L-Malate + NAD+ => CO2 + NADH + Pyruvate in the cytosol. malic enzyme (NAD) (ME1_num1) (EC 1.1.1.38), encoded by CGL_RS01240.
- L-Malate => Fumarate + H2O in the cytosol. fumarase (FUM_reverse) (EC 4.2.1.2), encoded by fumC(Cgl1010).
- L-Arginine + Fumarate => N(omega)-(L-Arginino)succinate in the cytosol. argininosuccinate lyase (ARGSL_reverse) (EC 4.3.2.1), encoded by argH.
- AMP + Fumarate => N6-(1,2-Dicarboxyethyl)-AMP in the cytosol. adenylsuccinate lyase (ADSL1r_reverse) (EC 4.3.2.2), encoded by purB(Cgl2598).
- 5-Amino-1-(5-Phospho-D-ribosyl)imidazole-4-carboxamide + Fumarate => (S)-2-[5-Amino-1-(5-phospho-D-ribosyl)imidazole-4-carboxamido]succinate in the cytosol. adenylosuccinate lyase (ADSL2r_reverse) (EC 4.3.2.2), encoded by purB(Cgl2598).
- L-Malate + NAD+ => CO2 + NADH + Pyruvate in the cytosol. malic enzyme (NAD) (ME1_num2) (EC 1.1.1.38), encoded by CGL_RS14980.
- ADP + H+ + Oxaloacetate + Phosphate => ATP + Bicarbonate + Pyruvate in the cytosol. (PYRC_reverse), encoded by CGL_RS03440.
- ATP + Bicarbonate + Propanoyl-CoA => ADP + H+ + (S)-Methylmalonyl-CoA + Phosphate in the cytosol. Propanoyl-CoA:carbon-dioxide ligase (ADP-forming) (MM_COA_ADD5) (EC 6.4.1.3), encoded by CGL_RS03530.
- ADP + H+ + (S)-Methylmalonyl-CoA + Phosphate => ATP + Bicarbonate + Propanoyl-CoA in the cytosol. Propanoyl-CoA:carbon-dioxide ligase (MM_COA_ADD5_reverse) (EC 6.4.1.3), encoded by CGL_RS03530.
- Acetyl-CoA + ATP + Bicarbonate => ADP + H+ + Malonyl-CoA + Phosphate in the cytosol. acetyl-CoA carboxylase (ACCOAC_num1) (EC 6.4.1.2), encoded by accDA(Cgl0831).
- 0.12386 Acetyl-CoA + 0.099086 S-Adenosyl-L-methionine + 0.000887 Biotin + 0.099086 chorismate + 0.074314 CoA + 0.013872 Malonyl-CoA + 0.79269 NAD+ + 0.019817 NADH + 0.049543 NADP+ + 0.14863 NADPH + 0.099086 Pyridoxal 5'-phosphate + 0.043598 Succinyl-CoA + 0.024558 Undecaprenyl diphosphate => soluble-pool in the cytosol. SOL_POOL (SOL_POOL), no gene assigned.
- Holo-[carboxylase] + Malonyl-CoA => Acetyl-CoA + carboxybiotin-carboxyl-carrier protein in the cytosol. (ACBCP_reverse), no gene assigned.
- Acetyl-CoA + Spermidine => CoA + H+ + N8-Acetylspermidine in the cytosol. Spermidine acetyltransferase (N8) (SPMDAT2_num1) (EC 2.3.1.57), encoded by CGL_RS00650.
- Acetyl-CoA + carboxybiotin-carboxyl-carrier protein => Holo-[carboxylase] + Malonyl-CoA in the cytosol. Acetyl-CoA carboxylase (ACBCP), no gene assigned.
- AMP + Holo-[carboxylase] + H+ => Apo-[carboxylase] + Biotinyl-5-AMP in the cytosol. (BAMPN_reverse), no gene assigned.
- Apo-[carboxylase] + Biotinyl-5-AMP => AMP + Holo-[carboxylase] + H+ in the cytosol. Biotinyl-5'-AMP:apo-[carboxylase] ligase (AMP-forming) (BAMPN), no gene assigned.
- Acetyl-CoA + L-Homoserine => O-Acetyl-L-homoserine + CoA in the cytosol. homoserine O-acetyltransferase (HSST_num1) (EC 2.3.1.31), encoded by metX.
- O-Acetyl-L-homoserine + L-Cysteine => Acetate + L-Cystathionine + H+ in the cytosol. ACHMSC (ACHMSC), no gene assigned.
- Acetate + L-Cystathionine + H+ => O-Acetyl-L-homoserine + L-Cysteine in the cytosol. (ACHMSC_reverse), no gene assigned.
- O-Acetyl-L-homoserine + Methanethiol => Acetate + L-Homocysteine in the cytosol. O-acetylhomoserine aminocarboxypropyltransferase (ACHACB) (EC 2.5.1.49), encoded by CGL_RS03265.
- L-Cysteine + O-Succinyl-L-homoserine => L-Cystathionine + H+ + Succinate in the cytosol. cystathionine gamma-synthase (SHSL1_num1) (EC 2.5.1.48), encoded by CGL_RS12110.
- ATP + L-Cysteine + tRNA(Cys) => AMP + L-Cysteinyl-tRNA(Cys) + Diphosphate in the cytosol. Cysteinyl-tRNA synthetase (CYSTRS_num1), encoded by cysS.
- L-Cysteine + O-Succinyl-L-homoserine => L-Cystathionine + H+ + Succinate in the cytosol. cystathionine gamma-synthase (SHSL1_num2) (EC 2.5.1.48), encoded by CGL_RS13880.
- ATP + L-Cysteine + tRNA(Cys) => AMP + L-Cysteinyl-tRNA(Cys) + Diphosphate in the cytosol. Cysteinyl-tRNA synthetase (CYSTRS_num2), encoded by ybaK(Cgl0368) and cgtRNA_3564.